One subsystem of AGORA2 Salmonella enterica subsp enterica serovar 4512i str CVM23701, a genome-scale metabolic model of Salmonella enterica subsp enterica serovar 4512i str CVM23701, version 2.01: 400 reactions (part 1 of 2).

reaction | equation | compartment | EC | gene rule | PMID
(S)-propane-1,2-diol diffusion extracellular to periplasm | (S)-propane-1,2-diol [extracellular space] <-> (S)-propane-1,2-diol [periplasm] | several | - | - | -
S-Propane-1,2-diol facilitated transport, periplasmatic | (S)-propane-1,2-diol [periplasm] <-> (S)-propane-1,2-diol [cytosol] | several | - | - | -
1,5-Diaminopentane diffusion extracellular to periplasm | 1,5-Diaminopentane [extracellular space] <-> 1,5-Diaminopentane [periplasm] | several | - | - | -
Lysine/Cadaverine antiporter, periplasmatic | 1,5-Diaminopentane [cytosol] + proton [periplasm] + L-lysine [periplasm] <-> 1,5-Diaminopentane [periplasm] + proton [cytosol] + L-lysine [cytosol] | several | - | - | -
L-lysine reversible transport via proton symport, periplasmatic | proton [periplasm] + L-lysine [periplasm] <-> proton [cytosol] + L-lysine [cytosol] | several | - | - | -
L-lysine transport out via proton antiport (cytoplasm to extracellular), periplasmatic | proton [periplasm] + L-lysine [cytosol] -> proton [cytosol] + L-lysine [periplasm] | several | - | - | -
L-lysine diffusion extracellular to periplasm | L-lysine [extracellular space] <-> L-lysine [periplasm] | several | - | - | -
L-lysine transport via ABC system, periplasmatic | ATP [cytosol] + Water [cytosol] + L-lysine [periplasm] -> ADP [cytosol] + proton [cytosol] + L-lysine [cytosol] + hydrogenphosphate [cytosol] | several | 3.6.3.21 | - | -
1,5-Diaminopentane (cadaverine) export, periplasmatic | 1,5-Diaminopentane [cytosol] -> 1,5-Diaminopentane [periplasm] | several | - | - | -
meso-2,6-Diaminoheptanedioate diffusion extracellular to periplasm | meso-2,6-Diaminoheptanedioate [extracellular space] <-> meso-2,6-Diaminoheptanedioate [periplasm] | several | - | - | -
meso-2,6-Diaminoheptanedioate transport via proton symport, reversible, periplasmatic | meso-2,6-Diaminoheptanedioate [periplasm] + proton [periplasm] <-> meso-2,6-Diaminoheptanedioate [cytosol] + proton [cytosol] | several | - | - | -
2-Dehydro-3-deoxy-D-gluconate diffusion extracellular to periplasm | 2-Dehydro-3-deoxy-D-gluconate [extracellular space] <-> 2-Dehydro-3-deoxy-D-gluconate [periplasm] | several | - | - | -
2-dehydro-3-deoxy-D-gluconate transport via proton symport, reversible, periplasmatic | 2-Dehydro-3-deoxy-D-gluconate [periplasm] + proton [periplasm] <-> 2-Dehydro-3-deoxy-D-gluconate [cytosol] + proton [cytosol] | several | - | - | -
(3,4-dihydroxyphenyl)acetate diffusion extracellular to periplasm | (3,4-dihydroxyphenyl)acetate [extracellular space] <-> (3,4-dihydroxyphenyl)acetate [periplasm] | several | - | - | -
(3,4-dihydroxyphenyl)acetate transport in via proton symport reversible, periplasmatic | (3,4-dihydroxyphenyl)acetate [periplasm] + proton [periplasm] <-> (3,4-dihydroxyphenyl)acetate [cytosol] + proton [cytosol] | several | - | - | -
3-Hydroxyphenylacetate diffusion extracellular to periplasm | 3-Hydroxyphenylacetate [extracellular space] <-> 3-Hydroxyphenylacetate [periplasm] | several | - | - | -
3-Hydroxyphenylacetate transport in via proton symport reversible, periplasmatic | 3-Hydroxyphenylacetate [periplasm] + proton [periplasm] <-> 3-Hydroxyphenylacetate [cytosol] + proton [cytosol] | several | - | - | -
4-Aminobutanoate diffusion extracellular to periplasm | 4-Aminobutanoate [extracellular space] <-> 4-Aminobutanoate [periplasm] | several | - | - | -
Transport of 4-Aminobutyrate  via Proton Symport, Reversible, periplasmatic | 4-Aminobutanoate [periplasm] + proton [periplasm] <-> 4-Aminobutanoate [cytosol] + proton [cytosol] | several | - | - | -
(4-hydroxyphenyl)acetaldehyde diffusion extracellular to periplasm | (4-hydroxyphenyl)acetaldehyde [extracellular space] <-> (4-hydroxyphenyl)acetaldehyde [periplasm] | several | - | - | -
(4-hydroxyphenyl)acetaldehyde transport in via proton symport reversible, periplasmatic | (4-hydroxyphenyl)acetaldehyde [periplasm] + proton [periplasm] <-> (4-hydroxyphenyl)acetaldehyde [cytosol] + proton [cytosol] | several | - | - | -
5-aminosalicylic acid (Mesalamine) diffusion extracellular to periplasm | 5-Aminosalicylic Acid (Mesalamine) [extracellular space] <-> 5-Aminosalicylic Acid (Mesalamine) [periplasm] | several | - | - | -
5-aminosalicylic acid permease, periplasmatic | 5-Aminosalicylic Acid (Mesalamine) [periplasm] <-> 5-Aminosalicylic Acid (Mesalamine) [cytosol] | several | - | - | -
5-Fluorouracil diffusion extracellular to periplasm | 5-Fluorouracil [extracellular space] <-> 5-Fluorouracil [periplasm] | several | - | - | -
5-Fluorouracil transport via Faciliated Diffusion, periplasmatic | 5-Fluorouracil [periplasm] <-> 5-Fluorouracil [cytosol] | several | - | - | -
7-Aminoclonazepam diffusion extracellular to periplasm | 7-Aminoclonazepam [extracellular space] <-> 7-Aminoclonazepam [periplasm] | several | - | - | -
N-Acetyl-5-Aminosalicylic Acid permease, periplasmatic | N-Acetyl-5-Aminosalicylic Acid [cytosol] <-> N-Acetyl-5-Aminosalicylic Acid [periplasm] | several | - | - | -
N-Acetyl-5-Aminosalicylic Acid diffusion extracellular to periplasm | N-Acetyl-5-Aminosalicylic Acid [extracellular space] <-> N-Acetyl-5-Aminosalicylic Acid [periplasm] | several | - | - | -
acetaldehyde diffusion extracellular to periplasm | Acetaldehyde [extracellular space] <-> Acetaldehyde [periplasm] | several | - | - | -
Acetaldehyde Reversible Transport, periplasmatic | Acetaldehyde [periplasm] <-> Acetaldehyde [cytosol] | several | - | - | -
N-acetyl-D-glucosamine diffusion extracellular to periplasm | N-acetyl-D-glucosamine [extracellular space] <-> N-acetyl-D-glucosamine [periplasm] | several | - | - | -
N-acetylglucosamine transport via proton symport irreversible, periplasmatic | N-acetyl-D-glucosamine [periplasm] + proton [periplasm] -> N-acetyl-D-glucosamine [cytosol] + proton [cytosol] | several | - | - | -
N-Acetyl-D-glucosamine transport via PEP:Pyr PTS, periplasmatic | N-acetyl-D-glucosamine [periplasm] + Phosphoenolpyruvate [cytosol] -> N-acetyl-D-glucosamine 6-phosphate(2-) [cytosol] + Pyruvate [cytosol] | several | - | - | -
Transport of Pyruvate Reversible via Proton Symport, periplasmatic | proton [periplasm] + Pyruvate [periplasm] <-> proton [cytosol] + Pyruvate [cytosol] | several | - | - | -
N-Acetylisoniazid permease, periplasmatic | N-Acetylisoniazid [cytosol] <-> N-Acetylisoniazid [periplasm] | several | - | - | -
N-Acetylisoniazid diffusion extracellular to periplasm | N-Acetylisoniazid [extracellular space] <-> N-Acetylisoniazid [periplasm] | several | - | - | -
N-acetylneuraminate diffusion extracellular to periplasm | N-acetylneuraminate [extracellular space] <-> N-acetylneuraminate [periplasm] | several | - | - | -
N-acetylneuraminic acid uptake via ABC transporter, periplasmatic | N-acetylneuraminate [periplasm] + ATP [cytosol] + Water [cytosol] -> N-acetylneuraminate [cytosol] + ADP [cytosol] + proton [cytosol] + hydrogenphosphate [cytosol] | several | - | - | -
acetate diffusion extracellular to periplasm | Acetate [extracellular space] <-> Acetate [periplasm] | several | - | - | -
acetate transporter, periplasmatic | Acetate [periplasm] <-> Acetate [cytosol] | several | - | - | -
Adenine diffusion extracellular to periplasm | Adenine [extracellular space] <-> Adenine [periplasm] | several | - | - | -
Adenosylcobalamin diffusion extracellular to periplasm | Adenosylcobalamin [extracellular space] <-> Adenosylcobalamin [periplasm] | several | - | - | -
Adenosylcobalamin transport via ABC system, periplasmatic | Adenosylcobalamin [periplasm] + ATP [cytosol] + Water [cytosol] -> Adenosylcobalamin [cytosol] + ADP [cytosol] + proton [cytosol] + hydrogenphosphate [cytosol] | several | - | - | -
Release of B12 by SIMPle Diffusion, periplasmatic | Adenosylcobalamin [cytosol] -> Adenosylcobalamin [periplasm] | several | - | - | -
2-Oxoglutarate diffusion extracellular to periplasm | 2-Oxoglutarate [extracellular space] <-> 2-Oxoglutarate [periplasm] | several | - | - | -
2-oxoglutarate reversible transport via symport, periplasmatic | 2-Oxoglutarate [periplasm] + proton [periplasm] <-> 2-Oxoglutarate [cytosol] + proton [cytosol] | several | - | - | -
L-alanyl-L-aspartate diffusion extracellular to periplasm | L-alanyl-L-aspartate [extracellular space] <-> L-alanyl-L-aspartate [periplasm] | several | - | - | -
L-alanyl-L-aspartate transport via ABC system, periplasmatic | L-alanyl-L-aspartate [periplasm] + ATP [cytosol] + Water [cytosol] -> ADP [cytosol] + L-alanyl-L-aspartate [cytosol] + proton [cytosol] + hydrogenphosphate [cytosol] | several | - | - | -
L-alanyl-L-glutamine diffusion extracellular to periplasm | L-alanyl-L-glutamine [extracellular space] <-> L-alanyl-L-glutamine [periplasm] | several | - | - | -
L-alanyl-L-glutamine transport via ABC system, periplasmatic | L-alanyl-L-glutamine [periplasm] + ATP [cytosol] + Water [cytosol] -> ADP [cytosol] + L-alanyl-L-glutamine [cytosol] + proton [cytosol] + hydrogenphosphate [cytosol] | several | - | - | -
L-alanyl-L-glutamate diffusion extracellular to periplasm | L-alanyl-L-glutamate [extracellular space] <-> L-alanyl-L-glutamate [periplasm] | several | - | - | -
L-alanyl-L-glutamate transport via ABC system, periplasmatic | L-alanyl-L-glutamate [periplasm] + ATP [cytosol] + Water [cytosol] -> ADP [cytosol] + L-alanyl-L-glutamate [cytosol] + proton [cytosol] + hydrogenphosphate [cytosol] | several | - | - | -
L-alanylglycine diffusion extracellular to periplasm | L-alanylglycine [extracellular space] <-> L-alanylglycine [periplasm] | several | - | - | -
L-alanylglycine transport via ABC system, periplasmatic | L-alanylglycine [periplasm] + ATP [cytosol] + Water [cytosol] -> ADP [cytosol] + L-alanylglycine [cytosol] + proton [cytosol] + hydrogenphosphate [cytosol] | several | - | - | -
L-alanyl-L-histidine diffusion extracellular to periplasm | L-alanyl-L-histidine [extracellular space] <-> L-alanyl-L-histidine [periplasm] | several | - | - | -
L-alanyl-L-histidine transport via ABC system, periplasmatic | L-alanyl-L-histidine [periplasm] + ATP [cytosol] + Water [cytosol] -> ADP [cytosol] + L-alanyl-L-histidine [cytosol] + proton [cytosol] + hydrogenphosphate [cytosol] | several | - | - | -
L-alanyl-L-leucine diffusion extracellular to periplasm | L-alanyl-L-leucine [extracellular space] <-> L-alanyl-L-leucine [periplasm] | several | - | - | -
L-alanyl-L-leucine transport via ABC system, periplasmatic | L-alanyl-L-leucine [periplasm] + ATP [cytosol] + Water [cytosol] -> ADP [cytosol] + L-alanyl-L-leucine [cytosol] + proton [cytosol] + hydrogenphosphate [cytosol] | several | - | - | -
L-alanyl-L-threonine diffusion extracellular to periplasm | L-alanyl-L-threonine [extracellular space] <-> L-alanyl-L-threonine [periplasm] | several | - | - | -
L-alanyl-L-threonine transport via ABC system, periplasmatic | L-alanyl-L-threonine [periplasm] + ATP [cytosol] + Water [cytosol] -> ADP [cytosol] + L-alanyl-L-threonine [cytosol] + proton [cytosol] + hydrogenphosphate [cytosol] | several | - | - | -
D-alanine diffusion extracellular to periplasm | D-alanine [extracellular space] <-> D-alanine [periplasm] | several | - | - | -
D-Alanine Transport via Proton Symport, periplasmatic | D-alanine [periplasm] + proton [periplasm] <-> D-alanine [cytosol] + proton [cytosol] | several | - | - | -
L-alanine diffusion extracellular to periplasm | L-alanine [extracellular space] <-> L-alanine [periplasm] | several | - | - | -
L-Alanine Reversible Transport via Proton Symport, periplasmatic | L-alanine [periplasm] + proton [periplasm] <-> L-alanine [cytosol] + proton [cytosol] | several | - | - | -
Allantoin diffusion extracellular to periplasm | Allantoin [extracellular space] <-> Allantoin [periplasm] | several | - | - | -
Allatoin transport in via proton symport, periplasmatic | Allantoin [periplasm] + proton [periplasm] <-> Allantoin [cytosol] + proton [cytosol] | several | - | - | -
7-Amino Nitrozepam diffusion extracellular to periplasm | 7-Amino Nitrozepam [extracellular space] <-> 7-Amino Nitrozepam [periplasm] | several | - | - | -
Arabinotriose diffusion extracellular to periplasm | Arabinotriose [extracellular space] <-> Arabinotriose [periplasm] | several | - | - | -
L-arabinose diffusion extracellular to periplasm | L-arabinose [extracellular space] <-> L-arabinose [periplasm] | several | - | - | -
L-arabinose transport via ABC system, periplasmatic | L-arabinose [periplasm] + ATP [cytosol] + Water [cytosol] -> ADP [cytosol] + L-arabinose [cytosol] + proton [cytosol] + hydrogenphosphate [cytosol] | several | 3.6.3.17 | - | -
Arbutin diffusion extracellular to periplasm | Arbutin [extracellular space] <-> Arbutin [periplasm] | several | - | - | -
arbutin transport via PEP:Pyr PTS, periplasmatic | Arbutin [periplasm] + Phosphoenolpyruvate [cytosol] -> Arbutin 6-phosphate [cytosol] + Pyruvate [cytosol] | several | - | - | -
L-arginine diffusion extracellular to periplasm | L-arginine [extracellular space] <-> L-arginine [periplasm] | several | - | - | -
L-arginine transport via ABC system, periplasmatic | L-arginine [periplasm] + ATP [cytosol] + Water [cytosol] -> ADP [cytosol] + L-arginine [cytosol] + proton [cytosol] + hydrogenphosphate [cytosol] | several | 3.6.3.21 | - | -
Y+Lat2 Utilized Transport, periplasmatic | L-arginine [periplasm] + Ornithine [cytosol] <-> L-arginine [cytosol] + Ornithine [periplasm] | several | - | - | -
ornithine transport via ABC system, periplasmatic | ATP [cytosol] + Water [cytosol] + Ornithine [periplasm] -> ADP [cytosol] + proton [cytosol] + Ornithine [cytosol] + hydrogenphosphate [cytosol] | several | 3.6.3.21 | - | -
orntithine reversible transport in via proton symport, periplasmatic | proton [periplasm] + Ornithine [periplasm] <-> proton [cytosol] + Ornithine [cytosol] | several | - | - | -
putrescine/ornithine antiporter, periplasmatic | Ornithine [cytosol] + Putrescine [periplasm] <-> Ornithine [periplasm] + Putrescine [cytosol] | several | - | - | -
Ornithine diffusion extracellular to periplasm | Ornithine [extracellular space] <-> Ornithine [periplasm] | several | - | - | -
L-aspartate diffusion extracellular to periplasm | L-aspartate [extracellular space] <-> L-aspartate [periplasm] | several | - | - | -
L-aspartate transport via ABC system, periplasmatic | L-aspartate [periplasm] + ATP [cytosol] + Water [cytosol] -> ADP [cytosol] + L-aspartate [cytosol] + proton [cytosol] + hydrogenphosphate [cytosol] | several | 3.6.3.21 | - | -
Aspartate transport via proton symport (2 H) irreversible, periplasmatic | L-aspartate [periplasm] + 2 proton [periplasm] -> L-aspartate [cytosol] + 2 proton [cytosol] | several | - | - | -
L-asparate transport via proton symport (3 H), periplasmatic | L-aspartate [periplasm] + 3 proton [periplasm] -> L-aspartate [cytosol] + 3 proton [cytosol] | several | - | - | -
(R)-3-hydroxybutyrate diffusion extracellular to periplasm | (R)-3-hydroxybutyrate [extracellular space] <-> (R)-3-hydroxybutyrate [periplasm] | several | - | - | -
Transport of (R)-3-hydroxybutanoate [extraorganism-cytosol](passive), periplasmatic | (R)-3-hydroxybutyrate [periplasm] <-> (R)-3-hydroxybutyrate [cytosol] | several | - | - | -
Benzamide transport via proton symport, periplasm | Benzamide [periplasm] + proton [periplasm] <-> Benzamide [cytosol] + proton [cytosol] | several | - | - | -
beta-glucuronidase reaction product export Benzoate, periplasmatic | benzoate [cytosol] -> benzoate [periplasm] | several | - | - | -
benzoate diffusion extracellular to periplasm | benzoate [extracellular space] <-> benzoate [periplasm] | several | - | - | -
chenodeoxycholate diffusion extracellular to periplasm | chenodeoxycholate [extracellular space] <-> chenodeoxycholate [periplasm] | several | - | - | -
calcium(2+) diffusion extracellular to periplasm | calcium(2+) [extracellular space] <-> calcium(2+) [periplasm] | several | 3.6.3.8 | - | -
Calcium transport via proton antiport, irreversible, periplasmatic | calcium(2+) [periplasm] + proton [cytosol] -> calcium(2+) [cytosol] + proton [periplasm] | several | - | - | -
Cob(I)alamin diffusion extracellular to periplasm | Cob(I)alamin [extracellular space] <-> Cob(I)alamin [periplasm] | several | - | - | -
Cob(1)alamin transport via ABC system, periplasmatic | ATP [cytosol] + Cob(I)alamin [periplasm] + Water [cytosol] -> ADP [cytosol] + Cob(I)alamin [cytosol] + proton [cytosol] + hydrogenphosphate [cytosol] | several | 3.6.3.33 | - | -
Cobalamin secretion, periplasmatic | Cob(I)alamin [cytosol] -> Cob(I)alamin [periplasm] | several | - | - | -
Cob(II)alamin diffusion extracellular to periplasm | Cob(II)alamin [extracellular space] <-> Cob(II)alamin [periplasm] | several | - | - | -
Cob(II)alamin transport via ABC system, periplasmatic | ATP [cytosol] + Cob(II)alamin [periplasm] + Water [cytosol] -> ADP [cytosol] + Cob(II)alamin [cytosol] + proton [cytosol] + hydrogenphosphate [cytosol] | several | - | - | -
cadmium transport out via ABC system, periplasmatic | ATP [cytosol] + Cadmium [cytosol] + Water [cytosol] -> ADP [cytosol] + Cadmium [periplasm] + proton [cytosol] + hydrogenphosphate [cytosol] | several | - | - | -
Cadmium diffusion extracellular to periplasm | Cadmium [extracellular space] <-> Cadmium [periplasm] | several | - | - | -
L-cysteinylglycine diffusion extracellular to periplasm | L-cysteinylglycine [extracellular space] <-> L-cysteinylglycine [periplasm] | several | - | - | -
L-cysteinylglycine transport via ABC system, periplasmatic | ATP [cytosol] + L-cysteinylglycine [periplasm] + Water [cytosol] -> ADP [cytosol] + L-cysteinylglycine [cytosol] + proton [cytosol] + hydrogenphosphate [cytosol] | several | - | - | -
Chloramphenicol diffusion extracellular to periplasm | Chloramphenicol [extracellular space] <-> Chloramphenicol [periplasm] | several | - | - | -
Cholate diffusion extracellular to periplasm | Cholate [extracellular space] <-> Cholate [periplasm] | several | - | - | -
Citrate diffusion extracellular to periplasm | Citrate [extracellular space] <-> Citrate [periplasm] | several | - | - | -
citrate transport in via proton symport, periplasmatic | Citrate [periplasm] + proton [periplasm] -> Citrate [cytosol] + proton [cytosol] | several | - | - | -
Citrate transport via succinate antiport, periplasmatic | Citrate [periplasm] + Succinate [cytosol] <-> Citrate [cytosol] + Succinate [periplasm] | several | - | - | -
succinate transport via proton symport (2 H), periplasmatic | 2 proton [periplasm] + Succinate [periplasm] -> 2 proton [cytosol] + Succinate [cytosol] | several | - | - | -
Succinate transport via diffusion, periplasmatic | Succinate [cytosol] <-> Succinate [periplasm] | several | - | - | -
Succintate transport via proton symport (3 H), periplasmatic | 3 proton [periplasm] + Succinate [periplasm] -> 3 proton [cytosol] + Succinate [cytosol] | several | - | - | -
Succinate diffusion extracellular to periplasm | Succinate [extracellular space] <-> Succinate [periplasm] | several | - | - | -
Chloride diffusion extracellular to periplasm | Chloride [extracellular space] <-> Chloride [periplasm] | several | - | - | -
Major Facilitator(MFS) TCDB:2.A.1.14.6, periplasmatic | Chloride [periplasm] <-> Chloride [cytosol] | several | - | - | -
carbon dioxide diffusion extracellular to periplasm | Carbon dioxide [extracellular space] <-> Carbon dioxide [periplasm] | several | - | - | -
CO2 Transporter via Diffusion, periplasmatic | Carbon dioxide [periplasm] <-> Carbon dioxide [cytosol] | several | - | - | -
Co2+ diffusion extracellular to periplasm | Co2+ [extracellular space] <-> Co2+ [periplasm] | several | - | - | -
cobalt transport in/out via permease (no H+), periplasmatic | Co2+ [cytosol] <-> Co2+ [periplasm] | several | - | - | -
L-Carnitine diffusion extracellular to periplasm | L-Carnitine [extracellular space] <-> L-Carnitine [periplasm] | several | - | - | -
Carnitine/butyrobetaine antiporter, periplasmatic | L-Carnitine [periplasm] + gamma-butyrobetaine [cytosol] <-> L-Carnitine [cytosol] + gamma-butyrobetaine [periplasm] | several | - | - | -
gamma-butyrobetaine diffusion extracellular to periplasm | gamma-butyrobetaine [extracellular space] <-> gamma-butyrobetaine [periplasm] | several | - | - | -
cytosine diffusion extracellular to periplasm | cytosine [extracellular space] <-> cytosine [periplasm] | several | - | - | -
cytosine transport in via proton symport, periplasmatic | cytosine [periplasm] + proton [periplasm] -> cytosine [cytosol] + proton [cytosol] | several | - | - | -
crotonobetaine diffusion extracellular to periplasm | crotonobetaine [extracellular space] <-> crotonobetaine [periplasm] | several | - | - | -
Crotonobetaine transport, periplasmatic | crotonobetaine [cytosol] -> crotonobetaine [periplasm] | several | - | - | -
Cu2+ diffusion extracellular to periplasm | Cu2+ [extracellular space] <-> Cu2+ [periplasm] | several | - | - | -
Copper transport via ABC system, periplasmatic | ATP [cytosol] + Cu2+ [periplasm] + Water [cytosol] -> ADP [cytosol] + Cu2+ [cytosol] + proton [cytosol] + hydrogenphosphate [cytosol] | several | - | - | -
Copper export via ATPase, periplasmatic | ATP [cytosol] + Cu2+ [cytosol] + Water [cytosol] -> ADP [cytosol] + Cu2+ [periplasm] + proton [cytosol] + hydrogenphosphate [cytosol] | several | - | - | -
L-cysteine diffusion extracellular to periplasm | L-cysteine [extracellular space] <-> L-cysteine [periplasm] | several | - | - | -
L-cysteine reversible transport via proton symport, periplasmatic | L-cysteine [periplasm] + proton [periplasm] <-> L-cysteine [cytosol] + proton [cytosol] | several | - | - | -
Clonazepam diffusion extracellular to periplasm | Clonazepam [extracellular space] <-> Clonazepam [periplasm] | several | - | - | -
deoxycholic acid diffusion extracellular to periplasm | deoxycholic acid [extracellular space] <-> deoxycholic acid [periplasm] | several | - | - | -
Gemcitabine diffusion extracellular to periplasm | Gemcitabine [extracellular space] <-> Gemcitabine [periplasm] | several | - | - | -
Cytidine Deaminase (Gemcitabine), periplasmatic | Gemcitabine + Water + proton -> 2,2-Difluorodeoxyuridine + Ammonium | periplasm | - | - | -
2,2-Difluorodeoxyuridine diffusion extracellular to periplasm | 2,2-Difluorodeoxyuridine [extracellular space] <-> 2,2-Difluorodeoxyuridine [periplasm] | several | - | - | -
glycochenodeoxycholate diffusion extracellular to periplasm | glycochenodeoxycholate [extracellular space] <-> glycochenodeoxycholate [periplasm] | several | - | - | -
2-deoxy-D-ribose diffusion extracellular to periplasm | 2-deoxy-D-ribose [extracellular space] <-> 2-deoxy-D-ribose [periplasm] | several | - | - | -
Deoxyribose transport via ABC system, periplasmatic | ATP [cytosol] + 2-deoxy-D-ribose [periplasm] + Water [cytosol] -> ADP [cytosol] + 2-deoxy-D-ribose [cytosol] + proton [cytosol] + hydrogenphosphate [cytosol] | several | - | - | -
etha[c] diffusion extracellular to periplasm | Ethanolamine [extracellular space] <-> Ethanolamine [periplasm] | several | - | - | -
Ethanolamine transport in via proton symport, periplasmatic | Ethanolamine [periplasm] + proton [periplasm] -> Ethanolamine [cytosol] + proton [cytosol] | several | - | - | -
ethanol diffusion extracellular to periplasm | Ethanol [extracellular space] <-> Ethanol [periplasm] | several | - | - | -
ethanol reversible transport via proton symport, periplasmatic | Ethanol [periplasm] + proton [periplasm] <-> Ethanol [cytosol] + proton [cytosol] | several | - | - | -
5-Fluorocytosine diffusion extracellular to periplasm | 5-Fluorocytosine [extracellular space] <-> 5-Fluorocytosine [periplasm] | several | - | - | -
5-fluorocytosine transport via Faciliated Diffusion, periplasmatic | 5-Fluorocytosine [periplasm] <-> 5-Fluorocytosine [cytosol] | several | - | - | -
Fe2+ diffusion extracellular to periplasm | Fe2+ [extracellular space] <-> Fe2+ [periplasm] | several | - | - | -
iron (II) transport via ABC system, periplasmatic | ATP [cytosol] + Fe2+ [periplasm] + Water [cytosol] -> ADP [cytosol] + Fe2+ [cytosol] + proton [cytosol] + hydrogenphosphate [cytosol] | several | - | - | -
Fe3+ diffusion extracellular to periplasm | Fe3+ [extracellular space] <-> Fe3+ [periplasm] | several | - | - | -
iron (III) transport via ABC system, periplasmatic | ATP [cytosol] + Fe3+ [periplasm] + Water [cytosol] -> ADP [cytosol] + Fe3+ [cytosol] + proton [cytosol] + hydrogenphosphate [cytosol] | several | 3.6.3.30 | - | -
Ferrichrome diffusion extracellular to periplasm | Ferrichrome [extracellular space] <-> Ferrichrome [periplasm] | several | - | - | -
Ferrichrome transport via ABC module, periplasmatic | ATP [cytosol] + Ferrichrome [periplasm] + Water [cytosol] -> ADP [cytosol] + Ferrichrome [cytosol] + proton [cytosol] + hydrogenphosphate [cytosol] | several | 3.6.3.34 | - | -
Formate diffusion extracellular to periplasm | Formate [extracellular space] <-> Formate [periplasm] | several | - | - | -
formate transport in via proton symport, periplasmatic | Formate [periplasm] + proton [periplasm] <-> Formate [cytosol] + proton [cytosol] | several | - | - | -
D-Fructose diffusion extracellular to periplasm | D-Fructose [extracellular space] <-> D-Fructose [periplasm] | several | - | - | -
D-fructose transport via PEP:Pyr PTS, periplasmatic | D-Fructose [periplasm] + Phosphoenolpyruvate [cytosol] -> D-Fructose 1-phosphate [cytosol] + Pyruvate [cytosol] | several | - | - | -
L-Fucose 1-phosphate diffusion extracellular to periplasm | L-Fucose 1-phosphate [extracellular space] <-> L-Fucose 1-phosphate [periplasm] | several | - | - | -
Fucose 1-phosphate transport via phosphate antiport, periplasmatic | L-Fucose 1-phosphate [periplasm] + 2 hydrogenphosphate [cytosol] <-> L-Fucose 1-phosphate [cytosol] + 2 hydrogenphosphate [periplasm] | several | - | - | -
L-fucose diffusion extracellular to periplasm | L-fucose [extracellular space] <-> L-fucose [periplasm] | several | - | - | -
L-fucose transport via proton symport (2 per proton), periplasmatic | 2 L-fucose [periplasm] + proton [periplasm] <-> 2 L-fucose [cytosol] + proton [cytosol] | several | - | - | -
Fumarate diffusion extracellular to periplasm | Fumarate [extracellular space] <-> Fumarate [periplasm] | several | - | - | -
Fumarate transport via proton symport (2 H), periplasmatic | Fumarate [periplasm] + 2 proton [periplasm] -> Fumarate [cytosol] + 2 proton [cytosol] | several | - | - | -
fumarate reversible transport via symport, periplasmatic | Fumarate [periplasm] + proton [periplasm] <-> Fumarate [cytosol] + proton [cytosol] | several | - | - | -
D-Glucose 6-phosphate diffusion extracellular to periplasm | D-Glucose 6-phosphate [extracellular space] <-> D-Glucose 6-phosphate [periplasm] | several | - | - | -
Glucose-6-phosphate transport via phosphate antiport, periplasmatic | D-Glucose 6-phosphate [periplasm] + 2 hydrogenphosphate [cytosol] -> D-Glucose 6-phosphate [cytosol] + 2 hydrogenphosphate [periplasm] | several | - | - | -
D-Galactonate diffusion extracellular to periplasm | D-Galactonate [extracellular space] <-> D-Galactonate [periplasm] | several | - | - | -
D-galactonate transport via proton symport, reversible, periplasmatic | D-Galactonate [periplasm] + proton [periplasm] <-> D-Galactonate [cytosol] + proton [cytosol] | several | - | - | -
D-Galactarate diffusion extracellular to periplasm | D-Galactarate [extracellular space] <-> D-Galactarate [periplasm] | several | - | - | -
galactarate transport in via proton symport, periplasmatic | D-Galactarate [periplasm] + proton [periplasm] <-> D-Galactarate [cytosol] + proton [cytosol] | several | - | - | -
galactitol diffusion extracellular to periplasm | galactitol [extracellular space] <-> galactitol [periplasm] | several | - | - | -
Galactitol transport via PEP:Pyr PTS, periplasmatic | galactitol [periplasm] + Phosphoenolpyruvate [cytosol] -> Galactitol 1-phosphate [cytosol] + Pyruvate [cytosol] | several | - | - | -
galacturonate transport in via proton symport, periplasmatic | D-Galacturonate [cytosol] + proton [cytosol] <-> D-Galacturonate [periplasm] + proton [periplasm] | several | - | - | -
D-Galacturonate diffusion extracellular to periplasm | D-Galacturonate [extracellular space] <-> D-Galacturonate [periplasm] | several | - | - | -
D-Galactose diffusion extracellular to periplasm | D-Galactose [extracellular space] <-> D-Galactose [periplasm] | several | - | - | -
D-galactose transport via ABC system, periplasmatic | ATP [cytosol] + D-Galactose [periplasm] + Water [cytosol] -> ADP [cytosol] + D-Galactose [cytosol] + proton [cytosol] + hydrogenphosphate [cytosol] | several | 3.6.3.17 | - | -
D-Galactose Transport via Proton Symport, periplasmatic | D-Galactose [periplasm] + 2 proton [periplasm] <-> D-Galactose [cytosol] + 2 proton [cytosol] | several | - | - | -
D-Glucosamine diffusion extracellular to periplasm | D-Glucosamine [extracellular space] <-> D-Glucosamine [periplasm] | several | - | - | -
D-glucosamine transport via PEP:Pyr PTS, periplasmatic | D-Glucosamine [periplasm] + Phosphoenolpyruvate [cytosol] -> D-Glucosamine 6-phosphate [cytosol] + Pyruvate [cytosol] | several | - | - | -
glucosamine transport (proton symport), periplasmatic | D-Glucosamine [periplasm] + proton [periplasm] <-> D-Glucosamine [cytosol] + proton [cytosol] | several | - | - | -
gamma-butyrobetaine transport, periplasmatic | gamma-butyrobetaine [cytosol] -> gamma-butyrobetaine [periplasm] | several | - | - | -
glycolaldehyde diffusion extracellular to periplasm | glycolaldehyde [extracellular space] <-> glycolaldehyde [periplasm] | several | - | - | -
Glycoaldehydye reversible transport, periplasmatic | glycolaldehyde [periplasm] <-> glycolaldehyde [cytosol] | several | - | - | -
Glycocholate diffusion extracellular to periplasm | glycocholate [extracellular space] <-> glycocholate [periplasm] | several | - | - | -
D-gluconate diffusion extracellular to periplasm | D-gluconate [extracellular space] <-> D-gluconate [periplasm] | several | - | - | -
D-gluconate transport via proton symport, reversible, periplasmatic | D-gluconate [periplasm] + proton [periplasm] <-> D-gluconate [cytosol] + proton [cytosol] | several | - | - | -
D-glucarate(2-) diffusion extracellular to periplasm | D-glucarate(2-) [extracellular space] <-> D-glucarate(2-) [periplasm] | several | - | - | -
glucarate transport in via proton symport, periplasmatic | D-glucarate(2-) [periplasm] + proton [periplasm] <-> D-glucarate(2-) [cytosol] + proton [cytosol] | several | - | - | -
D-glucuronate diffusion extracellular to periplasm | D-glucuronate [extracellular space] <-> D-glucuronate [periplasm] | several | - | - | -
glucuronate transport in via proton symport, periplasmatic | D-glucuronate [periplasm] + proton [periplasm] <-> D-glucuronate [cytosol] + proton [cytosol] | several | - | - | -
D-glucose diffusion extracellular to periplasm | D-glucose [extracellular space] <-> D-glucose [periplasm] | several | - | - | -
D-glucose transport via ABC system, periplasmatic | ATP [cytosol] + D-glucose [periplasm] + Water [cytosol] -> ADP [cytosol] + D-glucose [cytosol] + proton [cytosol] + hydrogenphosphate [cytosol] | several | 3.6.3.17 | - | -
D-glucose transport via PEP:Pyr PTS, periplasmatic | D-glucose [periplasm] + Phosphoenolpyruvate [cytosol] -> D-Glucose 6-phosphate [cytosol] + Pyruvate [cytosol] | several | - | - | -
D-glucose transport in via proton symport, periplasmatic | D-glucose [periplasm] + proton [periplasm] -> D-glucose [cytosol] + proton [cytosol] | several | - | - | -
L-glutamine diffusion extracellular to periplasm | L-glutamine [extracellular space] <-> L-glutamine [periplasm] | several | - | - | -
L-glutamine transport via ABC system, periplasmatic | ATP [cytosol] + L-glutamine [periplasm] + Water [cytosol] -> ADP [cytosol] + L-glutamine [cytosol] + proton [cytosol] + hydrogenphosphate [cytosol] | several | 3.6.3.21 | - | -
L-glutamate diffusion extracellular to periplasm | L-glutamate [extracellular space] <-> L-glutamate [periplasm] | several | - | - | -
L-glutamate transport via ABC system, periplasmatic | ATP [cytosol] + L-glutamate [periplasm] + Water [cytosol] -> ADP [cytosol] + L-glutamate [cytosol] + proton [cytosol] + hydrogenphosphate [cytosol] | several | 3.6.3.21 | - | -
L-glutamate transport via proton symport, reversible, periplasmatic | L-glutamate [periplasm] + proton [periplasm] <-> L-glutamate [cytosol] + proton [cytosol] | several | - | - | -
Major Facilitator (Mfs) Tcdb:2.A.18.6.3, periplasmatic | L-glutamate [periplasm] + Sodium [periplasm] -> L-glutamate [cytosol] + Sodium [cytosol] | several | - | - | -
Glycyl-L-asparagine diffusion extracellular to periplasm | Glycyl-L-asparagine [extracellular space] <-> Glycyl-L-asparagine [periplasm] | several | - | - | -
Glycyl-L-asparagine transport via ABC system, periplasmatic | ATP [cytosol] + Glycyl-L-asparagine [periplasm] + Water [cytosol] -> ADP [cytosol] + Glycyl-L-asparagine [cytosol] + proton [cytosol] + hydrogenphosphate [cytosol] | several | - | - | -
Glycyl-L-aspartate diffusion extracellular to periplasm | Glycyl-L-aspartate [extracellular space] <-> Glycyl-L-aspartate [periplasm] | several | - | - | -
Glycyl-L-aspartate transport via ABC system, periplasmatic | ATP [cytosol] + Glycyl-L-aspartate [periplasm] + Water [cytosol] -> ADP [cytosol] + Glycyl-L-aspartate [cytosol] + proton [cytosol] + hydrogenphosphate [cytosol] | several | - | - | -

Subsystem: Transport, periplasmatic